Cardiolipin Biosynthesis CL(i-15:0/19:0/i-24:0/a-25:0) (SMP0328392)

Organism: Mus musculus
Category: Metabolite Pathway / Metabolic

Summary:
Cardiolipin (CL) is an important component of the inner mitochondrial membrane where it constitutes about 20% of the total lipid composition. It is essential for the optimal function of numerous enzymes that are involved in mitochondrial energy metabolism (Wikipedia). Cardiolipin biosynthesis occurs mainly in the mitochondria, but there also exists an alternative synthesis route for CDP-diacylglycerol that takes place in the endoplasmic reticulum. This second route may supplement this pathway. All membrane-localized enzymes are coloured dark green in the image. First, dihydroxyacetone phosphate (or glycerone phosphate) from glycolysis is used by the cytosolic enzyme glycerol-3-phosphate dehydrogenase [NAD(+)] to synthesize sn-glycerol 3-phosphate. Second, the mitochondrial outer membrane enzyme glycerol-3-phosphate acyltransferase esterifies an acyl-group to the sn-1 position of sn-glycerol 3-phosphate to form 1-acyl-sn-glycerol 3-phosphate (lysophosphatidic acid or LPA). Third, the enzyme 1-acyl-sn-glycerol-3-phosphate acyltransferase converts LPA into phosphatidic acid (PA or 1,2-diacyl-sn-glycerol 3-phosphate) by esterifying an acyl-group to the sn-2 position of the glycerol backbone. PA is then transferred to the inner mitochondrial membrane to continue cardiolipin synthesis. Fourth, magnesium-dependent phosphatidate cytidylyltransferase catalyzes the conversion of PA into CDP-diacylglycerol. Fifth, CDP-diacylglycerol--glycerol-3-phosphate 3-phosphatidyltransferase synthesizes phosphatidylglycerophosphate (PGP). Sixth, phosphatidylglycerophosphatase and protein-tyrosine phosphatase dephosphorylates PGP to form phosphatidylglycerol (PG). Last, cardiolipin synthase catalyzes the synthesis of cardiolipin by transferring a phosphatidyl group from a second CDP-diacylglycerol to PG. It requires a divalent metal cation cofactor.

References:
PMID 3027100, PMID 3755721, PMID 3015943, PMID 1721057, PMID 16682971, PMID 16141072